YH_bin_16_pep (JianfengLiu1/Biohydrogen_GEMs_iMeta): genome-scale metabolic model of an organism or community that the file does not name
File YH_bin_16_pep.xml in the GitHub repository JianfengLiu1/Biohydrogen_GEMs_iMeta.

The model has 1081 reactions, 737 metabolites and 423 genes. Metabolites by compartment: cytosol 522, extracellular space 136, periplasm 79.
The model file names no subsystems; reactions are grouped by the subsystem or pathway that their identifiers have in BiGG, VMH, KEGG or MetaCyc, so a group may be only a fragment of its pathway.

Subsystems (reactions, genes):
- Reactions with no subsystem: 148, 10
- Nucleotide Salvage Pathway: 87, 42
- Transport: 82, 45
- Cofactor and Prosthetic Group Biosynthesis: 62, 37
- Transport, Inner Membrane: 48, 32
- Alternate Carbon Metabolism: 40, 28
- Amino Acid Metabolism: 29, 9
- Arginine and proline metabolism: 28, 21
- Transport, Outer Membrane Porin: 24, 2
- Cell Envelope Biosynthesis: 24, 19
- Purine and Pyrimidine Biosynthesis: 24, 23
- Transport, extracellular: 19, 9
- Murein Recycling: 18, 8
- Histidine metabolism: 18, 16
- Glycolysis / Gluconeogenesis: 18, 20
- Membrane Lipid Metabolism: 17, 7
- Transport, Outer Membrane: 17, 0
- Valine, leucine, and isoleucine metabolism: 16, 11
- Methionine Metabolism: 14, 6
- Transport, ABC system: 13, 3
- Alternate Carbon and Nitrogen source, Dipeptide Metabolism: 13, 1
- Glycerophospholipid metabolism: 12, 7
- Cysteine Metabolism: 10, 11
- Cofactor and Prosthetic Group Metabolism: 10, 6
- Nucleotide Metabolism: 10, 6
- Tyrosine, Tryptophan, and Phenylalanine Metabolism: 10, 9
- Folate Metabolism: 10, 8
- Pyruvate metabolism: 9, 14
- Citric Acid Cycle: 9, 10
- ATP-driven transport: 9, 6
- Threonine and Lysine Metabolism: 9, 11
- Murein Biosynthesis: 9, 6
- Butanoate metabolism: 8, 8
- Inorganic Ion Transport and Metabolism: 8, 4
- Amino acids and related molecules: 8, 8
- Purine metabolism: 7, 4
- Alanine and Aspartate Metabolism: 6, 12
- Pentose phosphate pathway: 6, 7
- Glycine and Serine Metabolism: 6, 11
- Glutamate metabolism: 6, 8
- Central Metabolism: 5, 5
- Exchange and demand reactions: 5, 0
- D-Arginine and D-ornithine metabolism: 5, 3
- Oxidative Phosphorylation: 5, 7
- Starch and sucrose metabolism: 5, 2
- Secondary transporters: 4, 3
- Nitrogen metabolism: 4, 3
- Glycine, serine and threonine metabolism: 4, 3
- Heavy Metal Tolerance: 4, 1
- NAD Metabolism: 4, 3
- Transport of unknown mechanism: 4, 0
- Anaplerotic Reactions: 4, 4
- Stickland Reaction: 4, 6
- Lysine biosynthesis: 3, 1
- Purine metabolism (De novo): 3, 3
- Pyrimidine metabolism: 3, 3
- Pyrimidine catabolism: 3, 1
- Fatty Acid Metabolism: 3, 0
- Fatty acid activation: 3, 1
- Fatty acid synthesis: 3, 5
- Terpenoid backbone biosynthesis: 3, 2
- Alanine, aspartate and glutamate metabolism: 2, 2
- Lipids: 2, 4
- Vitamins and Cofactor Biosynthesis: 2, 1
- Selenoamino acid metabolism: 2, 2
- Aromatic Compound degradation: 2, 0
- Alternate Carbon and Nitrogen source, Amines and Polyamines Metabolism: 2, 1
- Folate biosynthesis: 2, 2
- Glyoxylate and dicarboxylate metabolism: 2, 2
- One carbon pool by folate: 2, 1
- Riboflavin metabolism: 2, 1
- Energy Metabolism: 2, 3
- Transport, solvent extrusion: 2, 3
- Galactose metabolism: 2, 1
- Carbohydrates and related molecules: 2, 0
- Channel-type facilitator: 2, 3
- Biomass and maintenance functions: 2, 1
- Valine, leucine and isoleucine degradation: 2, 1
- Aminosugar metabolism: 2, 1
- Cell Wall/Membrane/Envelope Metabolism: 2, 2
- Pantothenate and CoA biosynthesis: 1, 1
- Urea cycle and metabolism of amino groups: 1, 0
- Aminosugars metabolism: 1, 1
- Alternate Carbon, Butanediol Metabolism: 1, 1
- Nucleotides: 1, 1
- IMP Biosynthesis: 1, 1
- Cofactor and Prosthetic Group Biosynthesis, Pantothenate and CoA Biosynthesis: 1, 1
- Nicotinate and nicotinamide metabolism: 1, 1
- arsenate detoxification II: 1, 1
- Lysine degradation: 1, 2
- Other function: 1, 1
- Alternate Carbon and Nitrogen source, Ectoine Metabolism: 1, 1
- Fatty Acid Degradation: 1, 1
- Fructose and mannose metabolism: 1, 0
- Methane metabolism: 1, 3
- Iron uptake and metabolism: 1, 0
- Cholesterol metabolism: 1, 1
- Glucan Metabolism: 1, 0
- Glutathione metabolism: 1, 0
- Hydrogen production: 1, 2
- Nitrite metabolism: 1, 1
- Teichoic acid biosynthesis: 1, 0
- Sulfite metabolism: 1, 0
- Citrate cycle (TCA cycle): 1, 1
- Polyprenyl Metabolism: 1, 0
- Fatty acid elongation: 1, 4
- Cysteine and methionine metabolism: 1, 1
- Lipid Metabolism: 1, 1
- Oxidoreduction of electron transfer metabolites: 1, 1
- Other: 1, 0
- Ubiquinone and other terpenoid-quinone biosynthesis: 1, 0
- TCA cycle: 1, 1
- Propanoate metabolism: 1, 1
- CoA Biosynthesis: 1, 1
- Nucleotides and nucleic acids: 1, 2
- Translation: 1, 1
- Phosphate and sulfur: 1, 0
- PEP-dependent transporter: 1, 0
- Nucleotide interconversion: 1, 0
- Tryptophan metabolism: 1, 2
- Amino sugar and nucleotide sugar metabolism: 1, 1

Biomass reaction Biomass reaction: 0.000223 10-Formyltetrahydrofolate + 0.513689 L-Alanine + 0.000223 S-Adenosyl-L-methionine + 0.295792 L-Arginine + 0.241055 L-Asparagine + 0.241055 L-Aspartate + 54.1248 ATP + 0.005205 Calcium + 0.005205 Chloride + 0.000576 Coenzyme A + 0.0001 Co2+ + 0.133508 CTP + 0.000709 Copper + 0.09158 L-Cysteine + 0.026166 DATP + 0.027017 DCTP + 0.027017 DGTP + 0.026166 DTTP + 0.000223 Flavin adenine dinucleotide oxidized + 0.006715 Fe2+ + 0.007808 Iron (Fe3+) + 0.26316 L-Glutamine + 0.26316 L-Glutamate + 0.612638 Glycine + 0.215096 GTP + 48.6015 H2O + 0.094738 L-Histidine + 0.290529 L-Isoleucine + 0.195193 Potassium + 0.450531 L-Leucine + 0.343161 L-Lysine + 0.153686 L-Methionine + 0.008675 Magnesium + 0.000223 5,10-Methylenetetrahydrofolate + 0.000691 Manganese + 0.0001 Menaquinol 8 + 0.001831 Nicotinamide adenine dinucleotide + 0.000447 Nicotinamide adenine dinucleotide phosphate + 0.185265 L-Phenylalanine + 0.221055 L-Proline + 0.000223 Pyridoxal 5'-phosphate + 0.000223 Riboflavin C17H20N4O6 + 0.215792 L-Serine + 0.004338 Sulfate + 0.000223 5,6,7,8-Tetrahydrofolate + 0.000223 Thiamine diphosphate + 0.253687 L-Threonine + 0.056843 L-Tryptophan + 0.137896 L-Tyrosine + 0.1 Undecaprenyl-diphospho-N-acetylmuramoyl-(N-acetylglucosamine)-L-ala-D-glu-meso-2,6-diaminopimeloyl-D-ala-D-ala + 0.144104 UTP + 0.423162 L-Valine + 0.000341 Zinc => 53.95 ADP + 53.95 H+ + 53.9457 Phosphate + 0.773903 Diphosphate